blankName (saracardoso/Metabolic_Models): Transport reactions (part 2 of 22)
Organism: Homo sapiens
4034 reactions and 586 genes.

154. Transport of 2-Hydroxy-Glutarate, Extracellular, Antiport (MAR11731)
   AKG [extracellular] + 2-Hydroxy-Glutarate [cytosol] → AKG [cytosol] + 2-Hydroxy-Glutarate [extracellular]
   Genes: SLC22A8 Closed in the default model.

155. MAR09624
   AKG [cytosol] + estrone 3-sulfate [extracellular] → AKG [extracellular] + estrone 3-sulfate [cytosol]
   Genes: SLC22A7 or SLC22A11 Closed in the default model.

156. Transport of Glutarate, Extracellular, Antiport (MAR11734)
   AKG [extracellular] + Glutarate [cytosol] → AKG [cytosol] + Glutarate [extracellular]
   Genes: SLC22A8 Closed in the default model.

157. MAR08022
   AKG [cytosol] + L-2-aminoadipate [mitochondria] → AKG [mitochondria] + L-2-aminoadipate [cytosol]
   Genes: SLC25A21
   MetaNetX MNXR94780 Closed in the default model.

158. MAR04851
   AKG [cytosol] + succinate [mitochondria] ⇌ AKG [mitochondria] + succinate [cytosol]
   Genes: SLC25A10
   Evidence: PMID 14598172, 17173541, 18406340, 10585886, 4424886, 4441366, 5099217, 8329439
   MetaNetX MNXR105393

159. MAR04852
   AKG [cytosol] + malate [mitochondria] ⇌ AKG [mitochondria] + malate [cytosol]
   Genes: SLC25A11
   Evidence: PMID 14598172, 17173541, 18406340, 10585886, 4424886, 4441366, 5099217, 8329439
   MetaNetX MNXR95659

160. MAR06286
   AKG [mitochondria] + citrate [cytosol] + H+ [cytosol] → AKG [cytosol] + citrate [mitochondria] + H+ [mitochondria]
   Genes: SLC25A1
   Evidence: PMID 14598172
   MetaNetX MNXR106262

161. MAR06330
   AKG [cytosol] + Pi [mitochondria] → AKG [mitochondria] + Pi [cytosol]
   Genes: SLC25A10
   Evidence: PMID 14598172, 10585886, 4424886, 4441366, 5099217, 8329439
   MetaNetX MNXR106292

162. MAR06289
   AKG [mitochondria] + H+ [cytosol] + isocitrate [cytosol] → AKG [cytosol] + H+ [mitochondria] + isocitrate [mitochondria]
   Genes: SLC25A1
   Evidence: PMID 14598172
   MetaNetX MNXR106265

163. MAR00713
   AKG [cytosol] + isocitrate [peroxisome] → AKG [peroxisome] + isocitrate [cytosol]
   Genes: HIF1A
   Evidence: PMID 16919238, 14598172, 18406340, 8132483, 16919238, 17173541
   MetaNetX MNXR95658

164. MAR07797
   AKG [cytosol] ⇌ AKG [peroxisome]
   MetaNetX MNXR95663

165. MAR04972
   citrate [cytosol] + isocitrate [mitochondria] ⇌ citrate [mitochondria] + isocitrate [cytosol]
   Genes: SLC25A1
   Evidence: PMID 14598172
   MetaNetX MNXR96755

166. MAR04964
   citrate [mitochondria] + H+ [mitochondria] + malate [cytosol] → citrate [cytosol] + H+ [cytosol] + malate [mitochondria]
   Genes: SLC25A1
   Evidence: PMID 14598172, 18406340, 8132483, 16919238, 17173541
   MetaNetX MNXR96753

167. MAR04971
   citrate [mitochondria] + PEP [cytosol] ⇌ citrate [cytosol] + PEP [mitochondria]
   Genes: SLC25A1
   Evidence: PMID 14598172
   MetaNetX MNXR96754

168. MAR06276
   cis-aconitate [cytosol] + citrate [mitochondria] ⇌ cis-aconitate [mitochondria] + citrate [cytosol]
   Genes: SLC25A1
   Evidence: PMID 14598172
   MetaNetX MNXR106253

169. MAR06277
   cis-aconitate [cytosol] + isocitrate [mitochondria] ⇌ cis-aconitate [mitochondria] + isocitrate [cytosol]
   Genes: SLC25A1
   Evidence: PMID 14598172
   MetaNetX MNXR106254

170. MAR06298
   cis-aconitate [mitochondria] + PEP [cytosol] ⇌ cis-aconitate [cytosol] + PEP [mitochondria]
   Genes: SLC25A1
   Evidence: PMID 14598172
   MetaNetX MNXR106274

171. MAR06293
   AKG [mitochondria] + cis-aconitate [cytosol] + H+ [cytosol] → AKG [cytosol] + cis-aconitate [mitochondria] + H+ [mitochondria]
   Genes: SLC25A1
   Evidence: PMID 14598172
   MetaNetX MNXR106269

172. Mitochondrial Carrier (Mc) Tcdb:2.A.29.7.2 (MAR02303)
   AKG [cytosol] + isocitrate [mitochondria] ⇌ AKG [mitochondria] + isocitrate [cytosol]
   Genes: SLC25A1
   Evidence: PMID 14598172, 16919238, 17173541, 18406340, 8132483
   MetaNetX MNXR95658

173. Mitochondrial Carrier (Mc) Tcdb:2.A.29.7.2 (MAR02405)
   AKG [cytosol] + citrate [mitochondria] ⇌ AKG [mitochondria] + citrate [cytosol]
   Genes: SLC25A1
   Evidence: PMID 14598172, 16919238, 17173541, 18406340, 8132483
   MetaNetX MNXR95654

174. Mitochondrial Carrier (Mc) Tcdb:2.A.29.7.2 (MAR02416)
   AKG [cytosol] + cis-aconitate [mitochondria] ⇌ AKG [mitochondria] + cis-aconitate [cytosol]
   Genes: SLC25A1
   Evidence: PMID 14598172, 16919238, 17173541, 18406340, 8132483
   MetaNetX MNXR106258

175. MAR06294
   cis-aconitate [cytosol] + H+ [cytosol] + succinate [mitochondria] → cis-aconitate [mitochondria] + H+ [mitochondria] + succinate [cytosol]
   Genes: SLC25A1
   Evidence: PMID 14598172
   MetaNetX MNXR106270

176. Mitochondrial Carrier (Mc) Tcdb:2.A.29.7.2 (MAR02418)
   cis-aconitate [mitochondria] + succinate [cytosol] ⇌ cis-aconitate [cytosol] + succinate [mitochondria]
   Genes: SLC25A1
   Evidence: PMID 14598172, 16919238, 17173541, 18406340, 8132483
   MetaNetX MNXR106259

177. MAR06295
   cis-aconitate [cytosol] + H+ [cytosol] + malate [mitochondria] → cis-aconitate [mitochondria] + H+ [mitochondria] + malate [cytosol]
   Genes: SLC25A1
   Evidence: PMID 14598172
   MetaNetX MNXR106271

178. Mitochondrial Carrier (Mc) Tcdb:2.A.29.7.2 (MAR02420)
   cis-aconitate [mitochondria] + malate [cytosol] ⇌ cis-aconitate [cytosol] + malate [mitochondria]
   Genes: SLC25A1
   Evidence: PMID 14598172, 16919238, 17173541, 18406340, 8132483
   MetaNetX MNXR106260

179. MAR06296
   cis-aconitate [cytosol] + H+ [cytosol] + oxalate [mitochondria] → cis-aconitate [mitochondria] + H+ [mitochondria] + oxalate [cytosol]
   Genes: SLC25A1
   Evidence: PMID 14598172
   MetaNetX MNXR106272

180. Mitochondrial Carrier (Mc) Tcdb:2.A.29.7.2 (MAR02422)
   cis-aconitate [mitochondria] + oxalate [cytosol] ⇌ cis-aconitate [cytosol] + oxalate [mitochondria]
   Genes: SLC25A1
   Evidence: PMID 14598172, 16919238, 17173541, 18406340, 8132483
   MetaNetX MNXR106261

181. Transport of Cis-Aconitate, Extracellular (MAR09928)
   cis-aconitate [cytosol] + 3 Na+ [cytosol] → 3 Na+ [extracellular] + cis-aconitate [extracellular] Closed in the default model.

182. MAR06288
   citrate [cytosol] + H+ [cytosol] + oxalate [mitochondria] → citrate [mitochondria] + H+ [mitochondria] + oxalate [cytosol]
   Genes: SLC25A1
   Evidence: PMID 14598172
   MetaNetX MNXR106264

183. MAR04957
   citrate [mitochondria] → citrate [cytosol] Closed in the default model.

184. MAR06287
   citrate [cytosol] + H+ [cytosol] + succinate [mitochondria] → citrate [mitochondria] + H+ [mitochondria] + succinate [cytosol]
   Genes: SLC25A1
   Evidence: PMID 14598172
   MetaNetX MNXR106263

185. Citrate Transport, Mitochondrial (MAR00125), EC 4.2.1.56
   citrate [cytosol] + malate [mitochondria] ⇌ citrate [mitochondria] + malate [cytosol]
   Genes: SLC25A1
   Evidence: PMID 14598172
   MetaNetX MNXR96753

186. Mitochondrial Carrier (Mc) Tcdb:2.A.29.7.2 (MAR02220)
   citrate [cytosol] + succinate [mitochondria] ⇌ citrate [mitochondria] + succinate [cytosol]
   Genes: SLC25A1
   Evidence: PMID 14598172, 16919238, 17173541, 18406340, 8132483
   Rhea 28838, 28835; MetaNetX MNXR96752

187. Mitochondrial Carrier (Mc) Tcdb:2.A.29.7.2 (MAR02406)
   citrate [mitochondria] + oxalate [cytosol] ⇌ citrate [cytosol] + oxalate [mitochondria]
   Genes: SLC25A1
   Evidence: PMID 14598172, 16919238, 17173541, 18406340, 8132483
   MetaNetX MNXR106255

188. MAR06292
   H+ [cytosol] + isocitrate [cytosol] + oxalate [mitochondria] → H+ [mitochondria] + isocitrate [mitochondria] + oxalate [cytosol]
   Genes: SLC25A1
   Evidence: PMID 14598172
   MetaNetX MNXR106268

189. MAR06297
   isocitrate [mitochondria] + PEP [cytosol] ⇌ isocitrate [cytosol] + PEP [mitochondria]
   Genes: SLC25A1
   Evidence: PMID 14598172
   MetaNetX MNXR106273

190. MAR06290
   H+ [cytosol] + isocitrate [cytosol] + succinate [mitochondria] → H+ [mitochondria] + isocitrate [mitochondria] + succinate [cytosol]
   Genes: SLC25A1
   Evidence: PMID 14598172
   MetaNetX MNXR106266

191. Mitochondrial Carrier (Mc) Tcdb:2.A.29.7.2 (MAR02216)
   isocitrate [mitochondria] + malate [cytosol] ⇌ isocitrate [cytosol] + malate [mitochondria]
   Genes: SLC25A1
   Evidence: PMID 14598172, 16919238, 17173541, 18406340, 8132483
   MetaNetX MNXR101344

192. MAR06291
   H+ [cytosol] + isocitrate [cytosol] + malate [mitochondria] → H+ [mitochondria] + isocitrate [mitochondria] + malate [cytosol]
   Genes: SLC25A1
   Evidence: PMID 14598172
   MetaNetX MNXR106267

193. Mitochondrial Carrier (Mc) Tcdb:2.A.29.7.2 (MAR02413)
   isocitrate [mitochondria] + succinate [cytosol] ⇌ isocitrate [cytosol] + succinate [mitochondria]
   Genes: SLC25A1
   Evidence: PMID 14598172, 16919238, 17173541, 18406340, 8132483
   MetaNetX MNXR106256

194. MAR06986
   isocitrate [cytosol] ⇌ isocitrate [peroxisome]

195. Mitochondrial Carrier (Mc) Tcdb:2.A.29.7.2 (MAR02414)
   isocitrate [mitochondria] + oxalate [cytosol] ⇌ isocitrate [cytosol] + oxalate [mitochondria]
   Genes: SLC25A1
   Evidence: PMID 14598172, 16919238, 17173541, 18406340, 8132483
   MetaNetX MNXR106257

196. Transport of Isocitrate (MAR09831)
   isocitrate [extracellular] ⇌ isocitrate [cytosol]

197. MAR04854
   fumarate [cytosol] + succinate [mitochondria] ⇌ fumarate [mitochondria] + succinate [cytosol]
   Genes: SLC25A10
   Evidence: PMID 14598172, 17173541, 18406340, 10585886, 4424886, 4441366, 5099217, 8329439
   Rhea 29326, 29323; MetaNetX MNXR104633

198. MAR04855
   fumarate [cytosol] + malate [mitochondria] ⇌ fumarate [mitochondria] + malate [cytosol]
   Genes: SLC25A11
   Evidence: PMID 14598172, 17173541, 18406340, 10585886, 4424886, 4441366, 5099217, 8329439
   MetaNetX MNXR105394

199. MAR06521
   fumarate [cytosol] + thiosulfate [mitochondria] ⇌ fumarate [mitochondria] + thiosulfate [cytosol]
   Genes: SLC25A10
   MetaNetX MNXR99710

200. MAR08741
   fumarate [cytosol] + sulfite [mitochondria] ⇌ fumarate [mitochondria] + sulfite [cytosol]
   Genes: SLC25A10
   MetaNetX MNXR99716

201. MAR08742
   fumarate [cytosol] + sulfate [mitochondria] ⇌ fumarate [mitochondria] + sulfate [cytosol]
   Genes: SLC25A10
   MetaNetX MNXR99710

202. MAR01913
   2 ATP [cytosol] + 2 H2O [cytosol] + sulfate [cytosol] → 2 ADP [cytosol] + 2 H+ [cytosol] + 2 Pi [cytosol] + sulfate [extracellular]
   Evidence: PMID 15297262
   MetaNetX MNXR105437 Closed in the default model.

203. MAR01914
   HCO3- [cytosol] + sulfate [extracellular] → HCO3- [extracellular] + sulfate [cytosol]
   Genes: SLC26A3 or SLC26A8 or SLC26A1 or SLC26A7 or SLC26A2 or SLC26A9 or SLC26A11
   Evidence: PMID 12759755 Closed in the default model.

204. MAR06143
   20-hydroxy-arachidonate [cytosol] + HCO3- [extracellular] + S-glutathionyl-2-4-dinitrobenzene [extracellular] → 20-hydroxy-arachidonate [extracellular] + HCO3- [cytosol] + S-glutathionyl-2-4-dinitrobenzene [cytosol]
   Genes: SLCO1B1
   Evidence: PMID 14579113, 11076396
   MetaNetX MNXR106134 Closed in the default model.

205. MAR01878
   HCO3- [cytosol] + taurocholate [extracellular] → HCO3- [extracellular] + taurocholate [cytosol]
   Genes: SLCO1A2 or SLCO4A1 or SLCO1B3 or SLCO1B1
   MetaNetX MNXR104742 Closed in the default model.

206. MAR06144
   20-hydroxy-arachidonate [cytosol] + HCO3- [extracellular] + S-glutathionyl-ethacrynic acid [extracellular] → 20-hydroxy-arachidonate [extracellular] + HCO3- [cytosol] + S-glutathionyl-ethacrynic acid [cytosol]
   Genes: SLCO1B1
   Evidence: PMID 14579113, 11076396
   MetaNetX MNXR106135 Closed in the default model.

207. MAR01898
   glutathionyl-leukotriene C4 [cytosol] + HCO3- [cytosol] + noradrenaline [extracellular] → glutathionyl-leukotriene C4 [extracellular] + HCO3- [extracellular] + noradrenaline [cytosol]
   Genes: SLC7A9 or SLCO1A2 or SLCO1B3
   Evidence: PMID 14579113
   MetaNetX MNXR106300 Closed in the default model.

208. MAR06157
   glutathionyl-leukotriene C4 [cytosol] + HCO3- [cytosol] + leukotriene F4 [extracellular] ⇌ glutathionyl-leukotriene C4 [extracellular] + HCO3- [extracellular] + leukotriene F4 [cytosol]
   Genes: SLCO1B1
   Evidence: PMID 14579113, 11076396
   MetaNetX MNXR106148

209. MAR06187
   glutathionyl-leukotriene C4 [cytosol] + HCO3- [cytosol] + prostaglandin D3 [extracellular] ⇌ glutathionyl-leukotriene C4 [extracellular] + HCO3- [extracellular] + prostaglandin D3 [cytosol]
   Genes: SLCO1B1
   Evidence: PMID 14579113, 11076396
   MetaNetX MNXR106178

210. MAR06202
   glutathionyl-leukotriene C4 [cytosol] + HCO3- [cytosol] + prostaglandin F2beta [extracellular] ⇌ glutathionyl-leukotriene C4 [extracellular] + HCO3- [extracellular] + prostaglandin F2beta [cytosol]
   Genes: SLCO1B1
   Evidence: PMID 14579113, 11076396
   MetaNetX MNXR106193

211. MAR06149
   HCO3- [cytosol] + leukotriene A4 [extracellular] + S-glutathionyl-2-4-dinitrobenzene [cytosol] ⇌ HCO3- [extracellular] + leukotriene A4 [cytosol] + S-glutathionyl-2-4-dinitrobenzene [extracellular]
   Genes: SLCO1B1
   Evidence: PMID 14579113, 11076396
   MetaNetX MNXR106140

212. MAR06171
   HCO3- [cytosol] + prostaglandin B1 [extracellular] + S-glutathionyl-ethacrynic acid [cytosol] ⇌ HCO3- [extracellular] + prostaglandin B1 [cytosol] + S-glutathionyl-ethacrynic acid [extracellular]
   Genes: SLCO1B1
   Evidence: PMID 14579113, 11076396
   MetaNetX MNXR106162

213. MAR06174
   HCO3- [cytosol] + prostaglandin B2 [extracellular] + S-glutathionyl-ethacrynic acid [cytosol] ⇌ HCO3- [extracellular] + prostaglandin B2 [cytosol] + S-glutathionyl-ethacrynic acid [extracellular]
   Genes: SLCO1B1
   Evidence: PMID 14579113, 11076396
   MetaNetX MNXR106165

214. MAR06177
   HCO3- [cytosol] + prostaglandin C1 [extracellular] + S-glutathionyl-ethacrynic acid [cytosol] ⇌ HCO3- [extracellular] + prostaglandin C1 [cytosol] + S-glutathionyl-ethacrynic acid [extracellular]
   Genes: SLCO1B1
   Evidence: PMID 14579113, 11076396
   MetaNetX MNXR106168

215. MAR06180
   HCO3- [cytosol] + prostaglandin C2 [extracellular] + S-glutathionyl-ethacrynic acid [cytosol] ⇌ HCO3- [extracellular] + prostaglandin C2 [cytosol] + S-glutathionyl-ethacrynic acid [extracellular]
   Genes: SLCO1B1
   Evidence: PMID 14579113, 11076396
   MetaNetX MNXR106171

216. MAR06182
   HCO3- [cytosol] + prostaglandin D1 [extracellular] + S-glutathionyl-2-4-dinitrobenzene [cytosol] ⇌ HCO3- [extracellular] + prostaglandin D1 [cytosol] + S-glutathionyl-2-4-dinitrobenzene [extracellular]
   Genes: SLCO1B1
   Evidence: PMID 14579113, 11076396
   MetaNetX MNXR106173

217. MAR06206
   HCO3- [cytosol] + prostaglandin G2 [extracellular] + S-glutathionyl-2-4-dinitrobenzene [cytosol] ⇌ HCO3- [extracellular] + prostaglandin G2 [cytosol] + S-glutathionyl-2-4-dinitrobenzene [extracellular]
   Genes: SLCO1B1
   Evidence: PMID 14579113, 11076396
   MetaNetX MNXR106197

218. MAR06213
   HCO3- [cytosol] + prostaglandin I2 [extracellular] + S-glutathionyl-ethacrynic acid [cytosol] ⇌ HCO3- [extracellular] + prostaglandin I2 [cytosol] + S-glutathionyl-ethacrynic acid [extracellular]
   Genes: SLCO1B1
   Evidence: PMID 14579113, 11076396
   MetaNetX MNXR106204

219. MAR06214
   GSH [cytosol] + HCO3- [cytosol] + noradrenaline [extracellular] ⇌ GSH [extracellular] + HCO3- [extracellular] + noradrenaline [cytosol]
   Genes: SLCO1A2 and SLCO1B3
   Evidence: PMID 14579113
   MetaNetX MNXR106206

220. MAR06217
   dopamine [extracellular] + GSH [cytosol] + HCO3- [cytosol] ⇌ dopamine [cytosol] + GSH [extracellular] + HCO3- [extracellular]
   Genes: SLCO1A2 and SLCO1B3
   Evidence: PMID 14579113
   MetaNetX MNXR106209

221. MAR06732
   dopamine [cytosol] → dopamine [extracellular]
   Genes: SLC22A2 or SLC22A3 or SLC29A4 or SLC22A1
   Evidence: PMID 12883891
   MetaNetX MNXR97758 Closed in the default model.

222. MAR01907
   dopamine [extracellular] + glutathionyl-leukotriene C4 [cytosol] + HCO3- [cytosol] → dopamine [cytosol] + glutathionyl-leukotriene C4 [extracellular] + HCO3- [extracellular]
   Genes: SLC7A9 or SLCO1A2 or SLCO1B3
   Evidence: PMID 14579113
   MetaNetX MNXR106309 Closed in the default model.

223. MAR07636
   2 ATP [cytosol] + 3 dopamine [cytosol] + 2 H2O [cytosol] → 2 ADP [cytosol] + 3 dopamine [extracellular] + 2 H+ [cytosol] + 2 Pi [cytosol]
   Genes: SLC18A1 or SLC18A2
   MetaNetX MNXR97756

224. MAR01908
   dopamine [extracellular] + HCO3- [cytosol] + S-glutathionyl-2-4-dinitrobenzene [cytosol] → dopamine [cytosol] + HCO3- [extracellular] + S-glutathionyl-2-4-dinitrobenzene [extracellular]
   Genes: SLC7A9 or SLCO1A2 or SLCO1B3
   Evidence: PMID 14579113
   MetaNetX MNXR106310 Closed in the default model.

225. Secretion of Dopamine via Secretory Vesicle (ATP Driven) (MAR00334), EC 2.1.1.6
   ATP [cytosol] + dopamine [cytosol] + H2O [cytosol] → ADP [cytosol] + dopamine [extracellular] + H+ [cytosol] + Pi [cytosol]
   Genes: SLC18A1 or SLC18A2
   Evidence: PMID 12827358, 15383652
   MetaNetX MNXR97756

226. MAR01909
   dopamine [extracellular] + HCO3- [cytosol] + S-glutathionyl-ethacrynic acid [cytosol] → dopamine [cytosol] + HCO3- [extracellular] + S-glutathionyl-ethacrynic acid [extracellular]
   Genes: SLC7A9 or SLCO1A2 or SLCO1B3
   Evidence: PMID 14579113
   MetaNetX MNXR106311 Closed in the default model.

227. MAR06218
   arachidonate [extracellular] + GSH [cytosol] + HCO3- [cytosol] ⇌ arachidonate [cytosol] + GSH [extracellular] + HCO3- [extracellular]
   Genes: SLCO2A1
   Evidence: PMID 11076394, 11076396, 14579113
   MetaNetX MNXR106210

228. MAR00411
   arachidonate [cytosol] + ATP [cytosol] + H2O [cytosol] → ADP [cytosol] + arachidonate [extracellular] + H+ [cytosol] + Pi [cytosol]
   Genes: ABCA1
   Evidence: PMID 16858612
   MetaNetX MNXR105486

229. MAR00016
   0.0001 (10Z)-heptadecenoic acid + 0.0023 (11Z,14Z)-eicosadienoic acid + 0.0003 (11Z,14Z,17Z)-eicosatrienoic acid + 0.0002 (13Z)-eicosenoic acid + 0.003 (13Z)-octadecenoic acid + 0.0001 (13Z,16Z)-docosadienoic acid + 0.0001 (4Z,7Z,10Z,13Z,16Z)-DPA + 0.0001 (6Z,9Z)-octadecadienoic acid + 0.0001 (6Z,9Z,12Z,15Z,18Z)-TPA + 0.0001 (6Z,9Z,12Z,15Z,18Z,21Z)-THA + 0.0001 (7Z)-octadecenoic acid + 0.0004 (7Z)-tetradecenoic acid + 0.0023 (9E)-tetradecenoic acid + 0.0001 (9Z,12Z,15Z,18Z)-TTA + 0.0001 (9Z,12Z,15Z,18Z,21Z)-TPA + 0.0001 10,13,16,19-docosatetraenoic acid + 0.0001 10,13,16-docosatriynoic acid + 0.0001 12,15,18,21-tetracosatetraenoic acid + 0.0001 13,16,19-docosatrienoic acid + 0.0045 7-palmitoleic acid + 0.0002 8,11-eicosadienoic acid + 0.001 9-eicosenoic acid + 0.0037 9-heptadecylenic acid + 0.0008 adrenic acid + 0.0051 arachidonate + 0.0002 behenic acid + 0.0001 cerotic acid + 0.0001 cis-cetoleic acid + 0.0002 cis-erucic acid + 0.0046 cis-gondoic acid + 0.0204 cis-vaccenic acid + 0.0012 DHA + 0.0021 dihomo-gamma-linolenate + 0.0009 DPA + 0.0009 eicosanoate + 0.0001 elaidate + 0.0009 EPA + 0.0005 gamma-linolenate + 0.0001 henicosanoic acid + 0.0061 lauric acid + 0.0001 lignocerate + 0.1573 linoleate + 0.0073 linolenate + 0.0001 margaric acid + 0.0001 mead acid + 0.035 myristic acid + 0.0001 nervonic acid + 0.0001 nonadecylic acid + 0.383 oleate + 0.0004 omega-3-arachidonic acid + 0.2478 palmitate + 0.0395 palmitolate + 0.0039 pentadecylic acid + 0.0001 physeteric acid + 0.0613 stearate + 0.0001 stearidonic acid + 0.0001 tricosanoic acid + 0.0001 tridecylic acid + 0.0001 ximenic acid → NEFA blood pool out  (extracellular) Closed in the default model.

230. MAR00408
   arachidonate [extracellular] → arachidonate [cytosol]
   Genes: SLC27A6 or FABP3 or SLC27A1 or CD36 or SLC27A3 or FABP2 or FABP1 or FABP7 or FABP5 or SLC27A4 or FABP6 or FABP4 or FABP12 or FABP9
   Evidence: PMID 12883891, 12856180, 11023036, 1554704, 18021224, 4553030, 793184, 8725559, 8781017, 12739169
   MetaNetX MNXR95918 Closed in the default model.

231. MAR00984
   arachidonate [cytosol] ⇌ arachidonate [nucleus]

232. Intracellular Transport (MAR00078)
   arachidonate [cytosol] → arachidonate [endoplasmic reticulum]
   MetaNetX MNXR95918 Closed in the default model.

233. ATP-Binding Cassette (ABC) Tcdb:3.A.1.203.3 (MAR02424)
   arachidonate [cytosol] + ATP [cytosol] + H2O [cytosol] → ADP [cytosol] + arachidonate [peroxisome] + H+ [cytosol] + Pi [cytosol]
   Genes: ABCD1
   Evidence: PMID 18619829
   MetaNetX MNXR105486

234. Utilized Transport (MAR02427)
   arachidonate [cytosol] + L-carnitine [endoplasmic reticulum] → arachidonate [endoplasmic reticulum] + L-carnitine [cytosol]
   Evidence: PMID 17466261
   MetaNetX MNXR106317 Closed in the default model.

235. MAR08676
   L-carnitine [cytosol] → L-carnitine [extracellular]
   Genes: SLC22A4 or SLC22A5
   MetaNetX MNXR96910 Closed in the default model.

236. MAR08677
   L-carnitine [extracellular] + Na+ [extracellular] → L-carnitine [cytosol] + Na+ [cytosol]
   Genes: SLC22A16 or SLC22A15 or SLC22A5
   MetaNetX MNXR96433 Closed in the default model.

237. MAR00158
   butyryl-CoA [mitochondria] + L-carnitine [cytosol] → butyryl-CoA [cytosol] + L-carnitine [mitochondria]
   Genes: ELOVL5 or AGPAT4 or PNPLA3 or TAFAZZIN or LPCAT3 or LPGAT1 or MBOAT7 or ESCO1 or MBOAT2 or EGFR or OXSM or AGPAT3 or SLC33A1 or ELOVL6 or ESCO2 or LPCAT4 or HYAL3 or ELOVL2
   Evidence: PMID 14598172, 6361812, 8132483
   MetaNetX MNXR105470 Closed in the default model.

238. MAR00157
   butyryl-CoA [cytosol] → butyryl-CoA [mitochondria] Closed in the default model.

239. Transport of Hexadecenoate (N-C16:1) via Carnitine Antiport, Mitochondrial (MAR11304), EC 2.7.1.91
   L-carnitine [mitochondria] + palmitolate [cytosol] ⇌ L-carnitine [cytosol] + palmitolate [mitochondria]
   Evidence: PMID 22041191

240. MAR02590
   L-carnitine [cytosol] → L-carnitine [mitochondria]
   Genes: SLC25A20 or SLC22A5
   Evidence: PMID 10460205, 1296165, 16288981, 17466261, 2199597, 6219439, 6361812, 8353366
   MetaNetX MNXR95412

241. MAR03026
   L-carnitine [cytosol] ⇌ L-carnitine [peroxisome]
   Genes: SLC22A5
   Evidence: PMID 10460205, 1296165, 16288981, 17466261, 2199597, 6219439, 6361812, 8353366

242. Facilitated Diffusion (MAR02278)
   L-carnitine [cytosol] + L-palmitoylcarnitine [peroxisome] ⇌ L-carnitine [peroxisome] + L-palmitoylcarnitine [cytosol]
   Evidence: PMID 14598172, 1735445, 18406340, 1988962, 2351134, 2355017, 6361812, 7892212, 8132483
   MetaNetX MNXR105417

243. Esterification of Butyrylcoa to Butyrylcarnitine for Transport (MAR04678)
   butyryl-CoA + L-carnitine ⇌ CoA + O-butanoylcarnitine  (peroxisome)
   Genes: CROT
   Evidence: PMID 11356164, 15492013

244. Transport of Bytyrylcarnitine from Peroxisomes (MAR04674)
   O-butanoylcarnitine [peroxisome] ⇌ O-butanoylcarnitine [cytosol]
   Genes: SLC25A20
   Evidence: PMID 11257506

245. Transport of Bytyrylcarnitine into Mitochondrial Matrix (MAR04677)
   O-butanoylcarnitine [cytosol] ⇌ O-butanoylcarnitine [mitochondria]
   Genes: SLC25A20
   Evidence: PMID 11257506
   MetaNetX MNXR96415

246. Transport of Butyryl Carnitine (MAR11257)
   O-butanoylcarnitine [extracellular] ⇌ O-butanoylcarnitine [cytosol]

247. Esterification of Of Hexanoylcoa for Transport into Cytosol (MAR04722)
   hexanoyl-CoA + L-carnitine ⇌ CoA + Hexanoyl Carnitine  (peroxisome)
   Genes: CROT
   Evidence: PMID 15492013

248. Transport of Hexanoylcarnitine into Cytosol (MAR04726)
   Hexanoyl Carnitine [peroxisome] ⇌ Hexanoyl Carnitine [cytosol]
   Genes: SLC25A20
   Evidence: PMID 11257506

249. Transport of Hexanoyl Carnitine (MAR11261)
   Hexanoyl Carnitine [extracellular] ⇌ Hexanoyl Carnitine [cytosol]

250. Transport of L-Palmitoylcarnitine (MAR09917)
   L-palmitoylcarnitine [cytosol] + Na+ [cytosol] → Na+ [extracellular] + L-palmitoylcarnitine [extracellular]
   Genes: SLC22A5

251. Transport of L-Palmitoylcarnitine (MAR11276)
   L-palmitoylcarnitine [extracellular] → L-palmitoylcarnitine [cytosol] Closed in the default model.

252. MAR02777
   L-carnitine [cytosol] ⇌ L-carnitine [endoplasmic reticulum]
   Genes: SLC22A5
   Evidence: PMID 10460205, 1296165, 16288981, 17466261, 2199597, 6219439, 6361812, 8353366
   MetaNetX MNXR96906

253. Utilized Transport (MAR02429)
   L-carnitine [endoplasmic reticulum] + palmitate [cytosol] ⇌ L-carnitine [cytosol] + palmitate [endoplasmic reticulum]
   Evidence: PMID 17466261
   MetaNetX MNXR106318

254. L-Carnitine Outward Transport (H+ Antiport) (MAR00137)
   H+ [extracellular] + L-carnitine [cytosol] → H+ [cytosol] + L-carnitine [extracellular]
   Genes: SLC22A4
   Evidence: PMID 12883891
   MetaNetX MNXR96910 Closed in the default model.

255. Carnitine Transport by Atb0 (MAR09875)
   chloride [extracellular] + L-carnitine [extracellular] + 2 Na+ [extracellular] → chloride [cytosol] + L-carnitine [cytosol] + 2 Na+ [cytosol]
   Genes: SLC6A14 Closed in the default model.

256. Facilitated Diffusion (MAR02279)
   L-carnitine [cytosol] + linoleic-carnitine [peroxisome] → L-carnitine [peroxisome] + linoleic-carnitine [cytosol]
   Evidence: PMID 14598172, 1735445, 18406340, 1988962, 2351134, 2355017, 6361812, 7892212, 8132483
   MetaNetX MNXR105419

257. Transport of Linoleyl Carnitine, Sodium Symport (MAR09959), EC 3.1.1.4
   linoleic-carnitine [cytosol] + Na+ [cytosol] → Na+ [extracellular] + linoleic-carnitine [extracellular] Closed in the default model.

258. Transport of Linoleyl Carnitine (MAR11273)
   linoleic-carnitine [extracellular] ⇌ linoleic-carnitine [cytosol]

259. Transport of Linoleyl Carnitine, Diffusion (MAR10383)
   linoleic-carnitine [cytosol] → linoleic-carnitine [extracellular] Closed in the default model.

260. Facilitated Diffusion (MAR02280)
   L-carnitine [cytosol] + arachidonyl-carnitine [peroxisome] → arachidonyl-carnitine [cytosol] + L-carnitine [peroxisome]
   Evidence: PMID 14598172, 1735445, 18406340, 1988962, 2351134, 2355017, 6361812, 7892212, 8132483
   MetaNetX MNXR105421

261. Utilized Transport (MAR02431)
   L-carnitine [endoplasmic reticulum] + oleate [cytosol] ⇌ L-carnitine [cytosol] + oleate [endoplasmic reticulum]
   Evidence: PMID 17466261
   MetaNetX MNXR106319

262. Utilized Transport (MAR02432)
   L-carnitine [endoplasmic reticulum] + stearidonic acid [cytosol] ⇌ L-carnitine [cytosol] + stearidonic acid [endoplasmic reticulum]
   Evidence: PMID 17466261
   MetaNetX MNXR106320

263. Utilized Transport (MAR02473)
   gamma-linolenate [endoplasmic reticulum] + L-carnitine [cytosol] → gamma-linolenate [cytosol] + L-carnitine [endoplasmic reticulum]
   Evidence: PMID 17466261
   MetaNetX MNXR106322 Closed in the default model.

264. MAR00403
   ATP [cytosol] + gamma-linolenate [cytosol] + H2O [cytosol] → ADP [cytosol] + gamma-linolenate [extracellular] + H+ [cytosol] + Pi [cytosol]
   Genes: ABCA1
   Evidence: PMID 16858612
   MetaNetX MNXR105492

265. MAR00400
   gamma-linolenate [extracellular] → gamma-linolenate [cytosol]
   Genes: SLC27A6 or FABP3 or SLC27A1 or CD36 or SLC27A3 or FABP2 or FABP1 or FABP7 or FABP5 or SLC27A4 or FABP6 or FABP4 or FABP12 or FABP9
   Evidence: PMID 12883891, 12856180, 11023036, 1554704, 18021224, 4553030, 793184, 8725559, 8781017, 12739169
   MetaNetX MNXR101114 Closed in the default model.

266. Utilized Transport (MAR02471)
   L-carnitine [endoplasmic reticulum] + linoleate [cytosol] → L-carnitine [cytosol] + linoleate [endoplasmic reticulum]
   Evidence: PMID 17466261
   MetaNetX MNXR106321 Closed in the default model.

267. Utilized Transport (MAR02474)
   L-carnitine [cytosol] + linolenate [endoplasmic reticulum] → L-carnitine [endoplasmic reticulum] + linolenate [cytosol]
   Evidence: PMID 17466261
   MetaNetX MNXR106323 Closed in the default model.

268. Utilized Transport (MAR02476)
   L-carnitine [endoplasmic reticulum] + palmitolate [cytosol] → L-carnitine [cytosol] + palmitolate [endoplasmic reticulum]
   Evidence: PMID 17466261
   MetaNetX MNXR106324 Closed in the default model.

269. Utilized Transport (MAR02477)
   dihomo-gamma-linolenate [endoplasmic reticulum] + L-carnitine [cytosol] → dihomo-gamma-linolenate [cytosol] + L-carnitine [endoplasmic reticulum]
   Evidence: PMID 17466261
   MetaNetX MNXR106325 Closed in the default model.

270. MAR00407
   ATP [cytosol] + dihomo-gamma-linolenate [cytosol] + H2O [cytosol] → ADP [cytosol] + dihomo-gamma-linolenate [extracellular] + H+ [cytosol] + Pi [cytosol]
   Genes: ABCA1
   Evidence: PMID 16858612
   MetaNetX MNXR105496

271. MAR00404
   dihomo-gamma-linolenate [extracellular] → dihomo-gamma-linolenate [cytosol]
   Genes: SLC27A6 or FABP3 or SLC27A1 or CD36 or SLC27A3 or FABP2 or FABP1 or FABP7 or FABP5 or SLC27A4 or FABP6 or FABP4 or FABP12 or FABP9
   Evidence: PMID 12856180, 12883891, 11023036, 1554704, 18021224, 4553030, 793184, 8725559, 8781017, 12739169

272. Transport of Hexadecenoate (N-C16:1) via Carnitine Antiport (MAR11303), EC 2.7.8.27
   L-carnitine [extracellular] + palmitolate [cytosol] ⇌ L-carnitine [cytosol] + palmitolate [extracellular]
   Evidence: PMID 22041191

273. MAR00225
   palmitolate [extracellular] → palmitolate [cytosol]
   Genes: SLC27A6 or FABP3 or SLC27A1 or CD36 or SLC27A3 or FABP2 or FABP1 or FABP7 or FABP5 or SLC27A4 or FABP6 or FABP4 or FABP12 or FABP9
   Evidence: PMID 12856180, 12883891, 11023036, 1554704, 18021224, 4553030, 793184, 8725559, 8781017, 12739169
   MetaNetX MNXR99102 Closed in the default model.

274. MAR00231
   ATP [cytosol] + H2O [cytosol] + palmitolate [cytosol] → ADP [cytosol] + H+ [cytosol] + palmitolate [extracellular] + Pi [cytosol]
   Genes: ABCA1
   Evidence: PMID 16858612
   MetaNetX MNXR105495

275. MAR00351
   ATP [cytosol] + H2O [cytosol] + linolenate [cytosol] → ADP [cytosol] + H+ [cytosol] + linolenate [extracellular] + Pi [cytosol]
   Genes: ABCA1
   Evidence: PMID 16858612
   MetaNetX MNXR105493

276. MAR00348
   linolenate [extracellular] → linolenate [cytosol]
   Genes: SLC27A6 or FABP3 or SLC27A1 or CD36 or SLC27A3 or FABP2 or FABP1 or FABP7 or FABP5 or SLC27A4 or FABP6 or FABP4 or FABP12 or FABP9
   Evidence: PMID 12883891, 12856180, 11023036, 1554704, 18021224, 4553030, 793184, 8725559, 8781017, 12739169
   MetaNetX MNXR101110

277. Transport of Octadecenoyl Coeznyme A into the Enterocytes (MAR07155)
   2 oleate [cytosol] ⇌ 2 oleate [endoplasmic reticulum]
   Genes: FABP1
   Evidence: PMID 9555061, 18511927, 9054409, 9082452, 19019918
   MetaNetX MNXR102145

278. Palmitate Er Export (MAR01435)
   palmitate [endoplasmic reticulum] → palmitate [cytosol]
   MetaNetX MNXR99101 Closed in the default model.

279. MAR00224
   ATP [cytosol] + H2O [cytosol] + palmitate [cytosol] → ADP [cytosol] + H+ [cytosol] + palmitate [extracellular] + Pi [cytosol]
   Genes: ABCA1
   Evidence: PMID 16858612
   MetaNetX MNXR105487

280. MAR00216
   palmitate [extracellular] → palmitate [cytosol]
   Genes: SLC27A6 or FABP3 or SLC27A1 or CD36 or SLC27A3 or FABP2 or FABP1 or FABP7 or FABP5 or SLC27A4 or FABP6 or FABP4 or FABP12 or FABP9
   Evidence: PMID 12883891, 12856180, 11023036, 1554704, 18021224, 4553030, 793184, 8725559, 8781017, 12739169
   MetaNetX MNXR99101 Closed in the default model.

281. ATP-Binding Cassette (ABC) Tcdb:3.A.1.203.3 (MAR02425)
   ATP [cytosol] + H2O [cytosol] + palmitate [cytosol] → ADP [cytosol] + H+ [cytosol] + palmitate [peroxisome] + Pi [cytosol]
   Genes: ABCD1
   Evidence: PMID 18619829
   MetaNetX MNXR105487

282. MAR09678
   palmitate [peroxisome] → palmitate [cytosol]

283. MAR08939, EC 6.2.1.-
   Na+ [extracellular] + palmitate [extracellular] → Na+ [cytosol] + palmitate [cytosol]
   Genes: SLC27A6 or SLC27A1 or SLC27A3 or SLC27A4
   MetaNetX MNXR99452

284. Transport of Hexadecanoate (MAR07157)
   ATP [cytosol] + CoA [cytosol] + palmitate [extracellular] → AMP [cytosol] + palmitoyl-CoA [cytosol] + PPi [cytosol]
   Genes: SLC27A4
   Evidence: PMID 10518211, 20086080, 12856180, 26635907
   MetaNetX MNXR102341

285. MAR03011
   ATP [cytosol] + H2O [cytosol] + palmitoyl-CoA [cytosol] → ADP [cytosol] + H+ [cytosol] + palmitoyl-CoA [peroxisome] + Pi [cytosol]
   Genes: IDH3G or PDZD4 or ABCD1 or SLC6A8 or PNCK or DUSP9 or SSR4 or SRPK3 or BCAP31 or PLXNB3 or L1CAM
   Evidence: PMID 18619829 Closed in the default model.

286. Fatty Acid Intracellular Transport (MAR01633)
   palmitoyl-CoA [cytosol] → palmitoyl-CoA [peroxisome]
   MetaNetX MNXR103046 Closed in the default model.

287. Transport of Palmitoyl Coenzyme A (MAR07190)
   2 palmitoyl-CoA [cytosol] ⇌ 2 palmitoyl-CoA [endoplasmic reticulum]
   Genes: FABP1
   Evidence: PMID 9555061, 18511927, 9054409, 9082452, 19019918
   MetaNetX MNXR103046

288. MAR06123
   arachidonate [extracellular] + glutathionyl-leukotriene C4 [cytosol] + HCO3- [cytosol] → arachidonate [cytosol] + glutathionyl-leukotriene C4 [extracellular] + HCO3- [extracellular]
   Genes: SLCO1B1
   Evidence: PMID 14579113, 11076396
   MetaNetX MNXR106115 Closed in the default model.

289. MAR06219
   GSH [cytosol] + HCO3- [cytosol] + LTD4 [extracellular] ⇌ GSH [extracellular] + HCO3- [extracellular] + LTD4 [cytosol]
   Genes: SLCO2A1
   Evidence: PMID 11076394, 11076396, 14579113
   MetaNetX MNXR106211

290. MAR06221
   GSH [cytosol] + HCO3- [cytosol] + leukotriene A4 [extracellular] ⇌ GSH [extracellular] + HCO3- [extracellular] + leukotriene A4 [cytosol]
   Genes: SLCO2A1
   Evidence: PMID 11076394, 11076396, 14579113
   MetaNetX MNXR106213

291. MAR06222
   GSH [cytosol] + HCO3- [cytosol] + leukotriene B4 [extracellular] ⇌ GSH [extracellular] + HCO3- [extracellular] + leukotriene B4 [cytosol]
   Genes: SLCO2A1
   Evidence: PMID 11076394, 11076396, 14579113
   MetaNetX MNXR106214

292. MAR06223
   GSH [cytosol] + HCO3- [cytosol] + leukotriene F4 [extracellular] ⇌ GSH [extracellular] + HCO3- [extracellular] + leukotriene F4 [cytosol]
   Genes: SLCO2A1
   Evidence: PMID 11076394, 11076396, 14579113
   MetaNetX MNXR106215

293. MAR06224
   GSH [cytosol] + HCO3- [cytosol] + prostaglandin A1 [extracellular] ⇌ GSH [extracellular] + HCO3- [extracellular] + prostaglandin A1 [cytosol]
   Genes: SLCO2A1
   Evidence: PMID 11076394, 11076396, 14579113
   MetaNetX MNXR106216

294. MAR06225
   GSH [cytosol] + HCO3- [cytosol] + prostaglandin A2 [extracellular] ⇌ GSH [extracellular] + HCO3- [extracellular] + prostaglandin A2 [cytosol]
   Genes: SLCO2A1
   Evidence: PMID 11076394, 11076396, 14579113
   MetaNetX MNXR106217

295. MAR06226
   GSH [cytosol] + HCO3- [cytosol] + prostaglandin B1 [extracellular] ⇌ GSH [extracellular] + HCO3- [extracellular] + prostaglandin B1 [cytosol]
   Genes: SLCO2A1
   Evidence: PMID 11076394, 11076396, 14579113
   MetaNetX MNXR106218

296. MAR06227
   GSH [cytosol] + HCO3- [cytosol] + prostaglandin B2 [extracellular] ⇌ GSH [extracellular] + HCO3- [extracellular] + prostaglandin B2 [cytosol]
   Genes: SLCO2A1
   Evidence: PMID 11076394, 11076396, 14579113
   MetaNetX MNXR106219

297. MAR06228
   GSH [cytosol] + HCO3- [cytosol] + prostaglandin C1 [extracellular] ⇌ GSH [extracellular] + HCO3- [extracellular] + prostaglandin C1 [cytosol]
   Genes: SLCO2A1
   Evidence: PMID 11076394, 11076396, 14579113
   MetaNetX MNXR106220

298. MAR06229
   GSH [cytosol] + HCO3- [cytosol] + prostaglandin C2 [extracellular] ⇌ GSH [extracellular] + HCO3- [extracellular] + prostaglandin C2 [cytosol]
   Genes: SLCO2A1
   Evidence: PMID 11076394, 11076396, 14579113
   MetaNetX MNXR106221

299. MAR06230
   GSH [cytosol] + HCO3- [cytosol] + prostaglandin D1 [extracellular] ⇌ GSH [extracellular] + HCO3- [extracellular] + prostaglandin D1 [cytosol]
   Genes: SLCO2A1
   Evidence: PMID 11076394, 11076396, 14579113
   MetaNetX MNXR106222

300. MAR06231
   GSH [cytosol] + HCO3- [cytosol] + prostaglandin D2 [extracellular] ⇌ GSH [extracellular] + HCO3- [extracellular] + prostaglandin D2 [cytosol]
   Genes: SLCO2A1
   Evidence: PMID 11076394, 11076396, 14579113
   MetaNetX MNXR106223

301. MAR06232
   GSH [cytosol] + HCO3- [cytosol] + prostaglandin D3 [extracellular] ⇌ GSH [extracellular] + HCO3- [extracellular] + prostaglandin D3 [cytosol]
   Genes: SLCO2A1
   Evidence: PMID 11076394, 11076396, 14579113
   MetaNetX MNXR106224

302. MAR06233
   GSH [cytosol] + HCO3- [cytosol] + prostaglandin E1 [extracellular] ⇌ GSH [extracellular] + HCO3- [extracellular] + prostaglandin E1 [cytosol]
   Genes: SLCO2A1
   Evidence: PMID 11076394, 11076396, 14579113
   MetaNetX MNXR106225

303. MAR06234
   GSH [cytosol] + HCO3- [cytosol] + prostaglandin E3 [extracellular] ⇌ GSH [extracellular] + HCO3- [extracellular] + prostaglandin E3 [cytosol]
   Genes: SLCO2A1
   Evidence: PMID 11076394, 11076396, 14579113
   MetaNetX MNXR106226

304. MAR06235
   GSH [cytosol] + HCO3- [cytosol] + prostaglandin F1alpha [extracellular] ⇌ GSH [extracellular] + HCO3- [extracellular] + prostaglandin F1alpha [cytosol]
   Genes: SLCO2A1
   Evidence: PMID 11076394, 11076396, 14579113
   MetaNetX MNXR106227

305. MAR06236
   GSH [cytosol] + HCO3- [cytosol] + prostaglandin F2alpha [extracellular] ⇌ GSH [extracellular] + HCO3- [extracellular] + prostaglandin F2alpha [cytosol]
   Genes: SLCO2A1
   Evidence: PMID 11076394, 11076396, 14579113
   MetaNetX MNXR106228

306. MAR06237
   GSH [cytosol] + HCO3- [cytosol] + prostaglandin F2beta [extracellular] ⇌ GSH [extracellular] + HCO3- [extracellular] + prostaglandin F2beta [cytosol]
   Genes: SLCO2A1
   Evidence: PMID 11076394, 11076396, 14579113
   MetaNetX MNXR106229

307. MAR06238
   GSH [cytosol] + HCO3- [cytosol] + prostaglandin G2 [extracellular] ⇌ GSH [extracellular] + HCO3- [extracellular] + prostaglandin G2 [cytosol]
   Genes: SLCO2A1
   Evidence: PMID 11076394, 11076396, 14579113
   MetaNetX MNXR106230

308. MAR06239
   GSH [cytosol] + HCO3- [cytosol] + prostaglandin H2 [extracellular] ⇌ GSH [extracellular] + HCO3- [extracellular] + prostaglandin H2 [cytosol]
   Genes: SLCO2A1
   Evidence: PMID 11076394, 11076396, 14579113
   MetaNetX MNXR106231

309. MAR06240
   GSH [cytosol] + HCO3- [cytosol] + prostaglandin I2 [extracellular] ⇌ GSH [extracellular] + HCO3- [extracellular] + prostaglandin I2 [cytosol]
   Genes: SLCO2A1
   Evidence: PMID 11076394, 11076396, 14579113
   MetaNetX MNXR106232